Transport of unknown mechanism in an organism or community that the file does not name
Subsystem of SRR9205939.asm1 (Gibbons-Lab/2021_microbiome_course_data), a genome-scale metabolic model of an organism or community that the file does not name. It holds 6 reactions and 1 gene.
The model file names no subsystems; reactions are grouped by the subsystem or pathway that their identifiers have in BiGG, VMH, KEGG or MetaCyc, so a group may be only a fragment of its pathway.

- Acetamide [extracellular space] -> Acetamide [cytosol]. Acetamide transport, extracellular, no gene assigned. MetaNetX MNXR95496.
- Biotin [cytosol] <-> Biotin [extracellular space]. Release of biotin across the basolatral membrane, no gene assigned. Rhea 28458, 28459; MetaNetX MNXR96333.
- 2,3-Dihydroxybenzoate [cytosol] + H+ [cytosol] -> 2,3-dihydroxybenzoate [extracellular space]. DH23t, no gene assigned.
- Hydroxylamine [extracellular space] -> Hydroxylamine [cytosol]. HAMt, no gene assigned.
- Isobutanol [cytosol] -> Isobutanol [extracellular space]. IBTOLt, no gene assigned.
- Phosphate [cytosol] -> Phosphate [extracellular space]. Inorganic phosphate exchange, diffusion, encoded by k141_85_29. Rhea 32823, 32824; MetaNetX MNXR102871.